SRR9205885.asm1 (Gibbons-Lab/2021_microbiome_course_data): Nucleotides
Organism: an organism or community that the file does not name
7 reactions and 7 genes.
The model file names no subsystems; reactions are grouped by the subsystem or pathway that their identifiers have in BiGG, VMH, KEGG or MetaCyc, so a group may be only a fragment of its pathway.

1. Adenylate kinase (d form) (ADKd)
   DAMP + DATP <-> 2 DADP  (cytosol)
   Genes: k141_46_58

2. 3'-Phospho-5'-adenylyl sulfate 3'-phosphohydrolase (BPNT2), EC 3.1.3.7
   H2O + 3'-Phosphoadenylyl sulfate -> Adenosine 5'-phosphosulfate + Phosphate  (cytosol)
   Genes: k141_8_71

3. Adenylate kinase (CPK1)
   CMP + CTP <-> 2 CDP  (cytosol)
   Genes: k141_46_58

4. Adenylate kinase (CYTK2_1)
   CTP + DCMP <-> CDP + DCDP  (cytosol)
   Genes: k141_46_58

5. Nucleoside-diphosphatase (dUDP) (NDP8), EC 3.6.1.23
   DUDP + H2O -> DUMP + H+ + Phosphate  (cytosol)
   Genes: k141_47_120

6. Nucleoside-diphosphate kinase (ATP dIDP) (NDPK10), EC 2.7.4.6
   ATP + DIDP; 2'-deoxyinosine-5'-diphosphate(3-) <-> ADP + DITP(4-)  (cytosol)
   Genes: k141_46_58 or k141_51_222

7. Sulfate adenylyltransferase (SADT), EC 2.7.7.4
   ATP + H+ + Sulfate -> Adenosine 5'-phosphosulfate + Diphosphate  (cytosol)
   Genes: k141_8_73 or (k141_8_74 and k141_8_75)